# De Novo Triacylglycerol Biosynthesis TG(20:3(5Z,8Z,11Z)/18:2(9Z,12Z)/22:6(4Z,7Z,10Z,13Z,16Z,19Z)) (SMP0023233, PW024108)

Organism: Homo sapiens
Category: Metabolic

## Description
A triglyceride (TG, triacylglycerol, TAG, or triacylglyceride) is an ester derived from glycerol and three fatty acids. Triglycerides are the main constituents of body fat in humans and other animals, as well as vegetable fat. They are also present in the blood to enable the bidirectional transference of adipose fat and blood glucose from the liver, and are a major component of human skin oils. (Wikipedia) De novo biosynthesis of triglycerides is also known as the phosphatidic acid pathway, and it is mainly associated with the liver and adipose tissue. All membrane-localized enzymes are coloured dark green in the image. First, dihydroxyacetone phosphate (or glycerone phosphate) from glycolysis is used by the cytosolic enzyme glycerol-3-phosphate dehydrogenase [NAD(+)] to synthesize sn-glycerol 3-phosphate. Second, the mitochondrial outer membrane enzyme glycerol-3-phosphate acyltransferase esterifies an acyl-group to the sn-1 position of sn-glycerol 3-phosphate to form 1-acyl-sn-glycerol 3-phosphate (lysophosphatidic acid or LPA). The next three steps are localized to the endoplasmic reticulum membrane. The enzyme 1-acyl-sn-glycerol-3-phosphate acyltransferase converts LPA into phosphatidic acid (1,2-diacyl-sn-glycerol 3-phosphate) by esterifying an acyl-group to the sn-2 position of the glycerol backbone. Next, magnesium-dependent phosphatidate phosphatase catalyzes the conversion of phosphatidic acid into diacylglycerol. Last, the enzyme diacylglycerol O-acyltransferase synthesizes triacylglycerol from diacylglycerol and a fatty acyl-CoA.

## Proteins
Glycerol-3-phosphate acyltransferase 1, mitochondrial (GPAM, Q9HCL2); Glycerol-3-phosphate dehydrogenase [NAD(+)], cytoplasmic (GPD1, P21695); 1-acyl-sn-glycerol-3-phosphate acyltransferase alpha (AGPAT1, Q99943); Diacylglycerol O-acyltransferase 1 (DGAT1, O75907); Phosphatidate phosphatase LPIN1 (LPIN1, Q14693)

## Metabolites
Coenzyme A; DG(20:3(5Z,8Z,11Z)/18:2(9Z,12Z)/0:0); Dihydroxyacetone phosphate; Docosahexaenoyl-CoA; Glycerol 3-phosphate; Hydrogen Ion; LPA(20:3(5Z,8Z,11Z)/0:0); Linoleoyl-CoA; Meadoyl-CoA; NAD; NADH; PA(20:3(5Z,8Z,11Z)/18:2(9Z,12Z)); Phosphate; TG(20:3(5Z,8Z,11Z)/18:2(9Z,12Z)/22:6(4Z,7Z,10Z,13Z,16Z,19Z)); Water

## Steps
1. NADH + Dihydroxyacetone phosphate + Hydrogen Ion => NAD + Glycerol 3-phosphate; enzyme: Glycerol-3-phosphate dehydrogenase [NAD(+)], cytoplasmic (GPD1)
2. Meadoyl-CoA + Glycerol 3-phosphate => Coenzyme A + LPA(20:3(5Z,8Z,11Z)/0:0); enzyme: Glycerol-3-phosphate acyltransferase 1, mitochondrial (GPAM)
3. Linoleoyl-CoA + LPA(20:3(5Z,8Z,11Z)/0:0) => Coenzyme A + PA(20:3(5Z,8Z,11Z)/18:2(9Z,12Z)); enzyme: 1-acyl-sn-glycerol-3-phosphate acyltransferase alpha (AGPAT1)
4. Water + PA(20:3(5Z,8Z,11Z)/18:2(9Z,12Z)) => DG(20:3(5Z,8Z,11Z)/18:2(9Z,12Z)/0:0) + Phosphate; enzyme: Phosphatidate phosphatase LPIN1 (LPIN1)
5. Docosahexaenoyl-CoA + DG(20:3(5Z,8Z,11Z)/18:2(9Z,12Z)/0:0) => Coenzyme A + TG(20:3(5Z,8Z,11Z)/18:2(9Z,12Z)/22:6(4Z,7Z,10Z,13Z,16Z,19Z)); enzyme: Diacylglycerol O-acyltransferase 1 (DGAT1)

## Linked pathways
Glycolysis via Dihydroxyacetone phosphate

## References
PMID 18238778, PMID 21873652, PMID 16214399, PMID 8944226, PMID 24549054, PMID 7772607, PMID 14702039, PMID 17974005